Fatty acid biosynthesis in Homo sapiens
Subsystem of Generic genome-scale metabolic model of Homo sapiens (QuantitativeBiology/ai-hackathon-humangem), a genome-scale metabolic model of Homo sapiens. It holds 75 reactions and 26 genes.

reaction | equation | compartment | EC | gene rule | PMID
MAR00145: fatty acyl-CoA desaturase (N-C18:2CoA -> N-C18:3CoA) | H+ + linolenoyl-CoA + NADH + O2 → (6Z,9Z,12Z,15Z)-octadecatetraenoyl-CoA + 2 H2O + NAD+ | cytosol | 1.14.19.1 | FADS2 | -
MAR00745: fatty-acyl-CoA elongation (N-C20:4CoA) | (6Z,9Z,12Z,15Z)-octadecatetraenoyl-CoA + 5 H+ + malonyl-CoA + 4 NADPH + O2 → (8Z,11Z,14Z,17Z)-eicosatetraenoyl-CoA + CO2 + CoA + 3 H2O + 4 NADP+ | cytosol | 2.3.1.86 | ELOVL5 or ELOVL4 or ELOVL6 or ELOVL2 | 11138005, 15189125
MAR00186: fatty acyl-CoA desaturase (N-C20:4CoA -> N-C20:5CoA) | (8Z,11Z,14Z,17Z)-eicosatetraenoyl-CoA + H+ + NADH + O2 → (5Z,8Z,11Z,14Z,17Z)-eicosapentaenoyl-CoA + 2 H2O + NAD+ | cytosol | 1.14.19.1 | FADS1 | -
MAR00749: fatty-acyl-CoA elongation (N-C20:5CoA) | (5Z,8Z,11Z,14Z,17Z)-eicosapentaenoyl-CoA + 5 H+ + malonyl-CoA + 4 NADPH + O2 → (7Z,10Z,13Z,16Z,19Z)-docosapentaenoyl-CoA + CO2 + CoA + 3 H2O + 4 NADP+ | cytosol | 2.3.1.86 | ELOVL5 or ELOVL4 or ELOVL6 or ELOVL2 | 11138005, 15189125
MAR00152: fatty acyl-CoA desaturase (N-C18:2CoA -> N-C18:3CoA) | H+ + linoleoyl-CoA + NADH + O2 → gamma-linolenoyl-CoA + 2 H2O + NAD+ | cytosol | 1.14.19.3 | FADS2 or FADS1 | -
MAR00743: fatty-acyl-CoA elongation (N-C18:3CoA) | gamma-linolenoyl-CoA + 5 H+ + malonyl-CoA + 4 NADPH + O2 → CO2 + CoA + dihomo-gamma-linolenoyl-CoA + 3 H2O + 4 NADP+ | cytosol | 2.3.1.86 | ELOVL5 or ELOVL4 or ELOVL6 or ELOVL2 | 11138005, 15189125
MAR00181: fatty acyl-CoA desaturase (N-C20:3CoA -> N-C20:4CoA) | dihomo-gamma-linolenoyl-CoA + H+ + NADH + O2 → arachidonoyl-CoA + 2 H2O + NAD+ | cytosol | 1.14.19.1 | FADS1 | -
MAR00747: fatty-acyl-CoA elongation (N-C20:4CoA) | arachidonoyl-CoA + 5 H+ + malonyl-CoA + 4 NADPH + O2 → (7Z,10Z,13Z,16Z)-docosatetraenoyl-CoA + CO2 + CoA + 3 H2O + 4 NADP+ | cytosol | 2.3.1.86 | ELOVL5 or ELOVL4 or ELOVL6 or ELOVL2 | 11138005, 15189125
MAR00205: fatty acyl-CoA desaturase (N-C22:4CoA -> N-C22:5CoA) | (7Z,10Z,13Z,16Z)-docosatetraenoyl-CoA + H+ + NADH + O2 → (4Z,7Z,10Z,13Z,16Z)-docosapentaenoyl-CoA + 2 H2O + NAD+ | peroxisome | 1.14.19.1 | - | -
MAR00218: fatty acyl-CoA desaturase (N-C22:5CoA -> N-C22:6CoA) | (7Z,10Z,13Z,16Z,19Z)-docosapentaenoyl-CoA + H+ + NADH + O2 → (4Z,7Z,10Z,13Z,16Z,19Z)-docosahexaenoyl-CoA + 2 H2O + NAD+ | peroxisome | 1.14.19.1 | - | -
MAR00709: palmitoyl-CoA hydrolase | H2O + palmitoyl-CoA → CoA + H+ + palmitate | peroxisome | 3.1.2.2, 3.1.2.22 | ACOT7 or ACOT2 or PPT1 or BAAT or ACOT4 or ACOT1 or ACOT6 or PPT2 or EGFL8 | 10092594, 6151837
MAR01036: fatty acyl-CoA synthase (N-C8:0CoA), lumped reaction | acetyl-CoA + 9 H+ + 3 malonyl-CoA + 6 NADPH → 3 CO2 + 3 CoA + 3 H2O + 6 NADP+ + octanoyl-CoA | cytosol | 2.3.1.86 | FASN | 11756679, 15507492, 2669958
MAR01012: fatty acyl-CoA synthase (N-C10:0CoA) | 3 H+ + malonyl-CoA + 2 NADPH + octanoyl-CoA → CO2 + CoA + decanoyl-CoA + H2O + 2 NADP+ | cytosol | 2.3.1.86 | - | 11756679, 15507492, 2669958
MAR01019: fatty-acyl-CoA synthase (N-C12:0CoA) | decanoyl-CoA + 3 H+ + malonyl-CoA + 2 NADPH → CO2 + CoA + H2O + lauroyl-CoA + 2 NADP+ | cytosol | 2.3.1.86 | - | 11756679, 15507492
MAR01024: fatty-acyl-CoA synthase (N-C14:0CoA) | 3 H+ + lauroyl-CoA + malonyl-CoA + 2 NADPH → CO2 + CoA + H2O + myristoyl-CoA + 2 NADP+ | cytosol | 2.3.1.86 | - | 11756679, 15507492, 2669958
MAR01031: fatty-acyl-CoA synthase (N-C16:0CoA) | 3 H+ + malonyl-CoA + myristoyl-CoA + 2 NADPH → CO2 + CoA + H2O + 2 NADP+ + palmitoyl-CoA | cytosol | 2.3.1.86 | - | 11756679, 15507492, 2669958
MAR00144: palmitoyl-CoA desaturase (N-C16:0CoA -> N-C16:1CoA) | H+ + NADH + O2 + palmitoyl-CoA → 2 H2O + NAD+ + palmitoleoyl-CoA | cytosol | 1.14.19.1 | SCD | 14967823
MAR03618: acetyl-CoA C-acyltransferase (malonyl-CoA) | H+ + malonyl-CoA + palmitoleoyl-CoA → CO2 + CoA + 3-oxo-cis-9-octadecenoyl-CoA | cytosol | 2.3.1.16 | ELOVL5 or ELOVL4 or ELOVL6 or ELOVL2 | 10970790
MAR03620: acetyl-CoA C-acyltransferase (3-oxo-cis-9-octadecenoyl-CoA) | H+ + NADPH + 3-oxo-cis-9-octadecenoyl-CoA ⇌ NADP+ + 3(S)-hydroxy-cis-9-octadecenoyl-CoA | cytosol | 2.3.1.16 | - | 10970790
MAR03623: enoyl-CoA hydratase (3(S)-hydroxy-cis-9-octadecenoyl-CoA) | 3(S)-hydroxy-cis-9-octadecenoyl-CoA ⇌ H2O + trans,cis-2,9-octadecadienoyl-CoA | cytosol | 4.2.1.17 | - | 10970790, 11567032, 2114179
MAR03745: alpha-methylacyl-CoA racemase (trans,cis-2,9-octadecadienoyl-CoA) | H+ + NADPH + trans,cis-2,9-octadecadienoyl-CoA ⇌ NADP+ + oleoyl-CoA | cytosol | 5.1.99.4 | - | 10970790
MAR00149: fatty acyl-CoA desaturase (N-C18:1CoA -> N-C18:2CoA) | H+ + NADH + O2 + oleoyl-CoA → (6Z,9Z)-octadecadienoyl-CoA + 2 H2O + NAD+ | cytosol | 1.14.19.3 | FADS2 | -
MAR01032: fatty-acyl-CoA synthase (N-C18:0CoA) | 3 H+ + malonyl-CoA + 2 NADPH + palmitoyl-CoA → CO2 + CoA + H2O + 2 NADP+ + stearoyl-CoA | cytosol | 2.3.1.86 | - | 11756679, 15507492, 2669958
MAR00146: stearoyl-CoA desaturase (N-C18:0CoA -> N-C18:1CoA) | H+ + NADH + O2 + stearoyl-CoA → 2 H2O + NAD+ + oleoyl-CoA | cytosol | 1.14.19.1 | SCD | 14967823
MAR00147: stearoyl-CoA desaturase (N-C18:0CoA -> N-C18:1CoA) | H+ + NADH + O2 + stearoyl-CoA → 2 H2O + NAD+ + 11-octadecenoyl-CoA | cytosol | 1.14.19.1 | SCD | 14967823
MAR00150: fatty acyl-CoA desaturase (N-C18:1CoA -> N-C18:2CoA) | H+ + NADH + O2 + 11-octadecenoyl-CoA → (6Z,9Z)-octadecadienoyl-CoA + 2 H2O + NAD+ | cytosol | 1.14.19.1 | FADS2 | -
MAR00148: stearoyl-CoA desaturase (N-C18:0CoA -> N-C18:1CoA) | H+ + NADH + O2 + stearoyl-CoA → (2E)-octadecenoyl-CoA + 2 H2O + NAD+ | cytosol | 1.14.19.1 | SCD | 14967823
MAR00151: fatty acyl-CoA desaturase (N-C18:1CoA -> N-C18:2CoA) | (2E)-octadecenoyl-CoA + H+ + NADH + O2 → (6Z,9Z)-octadecadienoyl-CoA + 2 H2O + NAD+ | cytosol | 1.14.19.3 | FADS2 | -
MAR09938: Desaturation of Myristic Acid to 9-Tetradecenoic Acid | H+ + myristoyl-CoA + NADH + O2 → 2 H2O + NAD+ + tetradecenoyl-CoA (N-C14:1) | cytosol | 1.14.19.1 | FADS2 | -
MAR01471: B-Ketoacyl Synthetase (Palmitate, N-C16:0) | acetyl-CoA + 20 H+ + 7 malonyl-CoA + 14 NADPH → 7 CO2 + 8 CoA + 6 H2O + 14 NADP+ + palmitate | cytosol | 2.3.1.85 | - | 11756679, 15507492, 2669958
MAR11305: Fas180 | 3 H+ + malonyl-CoA + 2 NADPH + palmitate → CO2 + CoA + H2O + 2 NADP+ + stearate | cytosol | 2.7.1.91 | - | 22041191
MAR02172: dodecanoyl-[acyl-carrier-protein] hydrolase | dodecanoyl-[ACP] + H2O → [ACP] + H+ + lauric acid | cytosol | 3.1.2.14, 3.1.2.21 | OLAH or FASN | -
MAR02150: acetyl-CoA:[acyl-carrier-protein] S-acetyltransferase | [ACP] + acetyl-CoA → acetyl-[ACP] + CoA | cytosol | 2.3.1.85 | FASN | 11750882, 4452359, 6137188, 7567999, 7834997, 8962082
MAR02151: Malonyl-CoA:[acyl-carrier-protein] S-malonyltransferase | [ACP] + malonyl-CoA → CoA + malonyl-[ACP] | cytosol | 2.3.1.85, 2.3.1.39 | MCAT or FASN | 11750882, 12882974, 4452359, 6137188, 7567999, 7834997, 8962082
MAR02322: 3-Oxoacyl-Acp Synthase, Mitochondrial Polyunsaturated Fatty Acid Biosynthesis | H+ + hexadecanoyl-[ACP] + malonyl-[ACP] → [ACP] + CO2 + 3-Oxostearoyl-ACP | cytosol | 2.3.1.85 | OXSM | 11750882, 4452359, 6137188, 7567999, 7834997, 8962082
MAR02323: Fatty Acid Synthase Polyunsaturated Fatty Acid Biosynthesis | H+ + NADPH + 3-Oxostearoyl-ACP → NADP+ + 3-Hydroxystearoyl-ACP | cytosol | 2.3.1.85 | FASN | 11750882, 4452359, 6137188, 7567999, 7834997, 8962082
MAR02325: Fatty Acid Synthase Polyunsaturated Fatty Acid Biosynthesis | 3-Hydroxystearoyl-ACP → H2O + (2E)-Octadecenoyl-ACP | cytosol | 2.3.1.85 | FASN | 7567999
MAR02327: Fatty Acid Synthase Polyunsaturated Fatty Acid Biosynthesis | H+ + NADPH + (2E)-Octadecenoyl-ACP → NADP+ + Stearoyl-ACP | cytosol | 2.3.1.85 | FASN | 7567999
MAR02329: Oleoyl-Acp Hydrolase | H2O + Stearoyl-ACP → [ACP] + H+ + stearate | cytosol | 2.3.1.85 | OLAH | 7567999
MAR02177: tetradecanoyl-[acyl-carrier protein] hydrolase | H2O + tetradecanoyl-[ACP] → [ACP] + H+ + myristic acid | cytosol | 3.1.2.14, 2.3.1.85 | OLAH or FASN | -
MAR02182: hexadecanoyl-[acyl-carrier protein] hydrolase | H2O + hexadecanoyl-[ACP] → [ACP] + H+ + palmitate | cytosol | 3.1.2.14, 2.3.1.85 | OLAH or FASN | 7567999
MAR02248: oleoyl-[acyl-carrier-protein] hydrolase (tridecanoyl-[ACP]) | H2O + tridecanoyl-[ACP] → [ACP] + H+ + tridecylic acid | cytosol | 3.1.2.14, 2.3.1.85 | OLAH or FASN | -
MAR02253: oleoyl-[acyl-carrier-protein] hydrolase (pentadecanoyl-[ACP]) | H2O + pentadecanoyl-[ACP] → [ACP] + H+ + pentadecylic acid | cytosol | 3.1.2.14, 2.3.1.85 | OLAH or FASN | -
MAR02258: oleoyl-[acyl-carrier-protein] hydrolase (heptadecanoyl-[ACP]) | H2O + heptadecanoyl-[ACP] → [ACP] + H+ + margaric acid | cytosol | 3.1.2.14, 2.3.1.85 | OLAH or FASN | -
MAR02487: palmitoyl-CoA hydrolase | H2O + stearoyl-CoA ⇌ CoA + H+ + stearate | mitochondria | 3.1.2.2 | ACOT7 or ACOT2 or THEM5 | 10092594, 10578051, 16103133, 16940157, 9153233
MAR02488: palmitoyl-CoA hydrolase | H2O + stearoyl-CoA ⇌ CoA + H+ + stearate | peroxisome | 3.1.2.2 | ACOT8 or BAAT or ACOT4 | 10092594, 10578051, 16103133, 16940157, 9153233
MAR02494: lysyl oxidase like (eicosanoyl-CoA) | eicosanoyl-CoA + H+ + malonyl-CoA → 3-oxodocosanoyl-CoA + CO2 + CoA | extracellular | 1.4.3.13 | LOXL2 | 10479480
MAR02496: (2E)-docosenoyl-CoA reduction | (2E)-docosenoyl-CoA + H+ + NADPH ⇌ docosanoyl-CoA + NADP+ | nucleus | - | - | 10479480
MAR02498: HIRA interacting protein (docosanoyl-CoA) | docosanoyl-CoA + H+ + malonyl-CoA → 3-oxotetracosanoyl-CoA + CO2 + CoA | nucleus | - | HIRIP3 | 10479480
MAR02500: palmitoyl-CoA hydrolase | eicosanoyl-CoA + H2O ⇌ CoA + eicosanoate + H+ | mitochondria | 3.1.2.2 | ACOT7 or ACOT2 | 10092594, 10578051, 16103133, 16940157, 9153233
MAR02502: palmitoyl-CoA hydrolase | eicosanoyl-CoA + H2O ⇌ CoA + eicosanoate + H+ | peroxisome | 3.1.2.2 | ACOT8 or BAAT or ACOT4 | 10092594, 10578051, 16103133, 16940157, 9153233
MAR02504: palmitoyl-CoA hydrolase | docosanoyl-CoA + H2O ⇌ behenic acid + CoA + H+ | mitochondria | 3.1.2.2 | ACOT7 or ACOT2 | 10092594, 10578051, 16103133, 16940157, 9153233
MAR02506: palmitoyl-CoA hydrolase | docosanoyl-CoA + H2O ⇌ behenic acid + CoA + H+ | peroxisome | 3.1.2.2 | ACOT8 or BAAT or ACOT4 | 10092594, 10578051, 16103133, 16940157, 9153233
MAR02507: palmitoyl-CoA hydrolase | H2O + tetracosanoyl-CoA ⇌ CoA + H+ + lignocerate | mitochondria | 3.1.2.2 | ACOT7 or ACOT2 | 10092594, 10578051, 16103133, 16940157, 9153233
MAR02508: palmitoyl-CoA hydrolase | H2O + tetracosanoyl-CoA ⇌ CoA + H+ + lignocerate | peroxisome | 3.1.2.2 | ACOT8 or BAAT or ACOT4 | 10092594, 10578051, 16103133, 16940157, 9153233
MAR02519: very-long-chain 3-oxoacyl-CoA synthase (malonyl-CoA) | H+ + malonyl-CoA + palmitoyl-CoA → 3-oxooctadecanoyl-CoA + CO2 + CoA | endoplasmic reticulum | 2.3.1.199 | ELOVL5 or ELOVL1 or ELOVL6 or ELOVL2 | 10479480
MAR02521: ELOVL fatty acid elongase (3-oxooctadecanoyl-CoA) | 3-oxooctadecanoyl-CoA + H+ + NADPH ⇌ 3-hydroxyoctadecanoyl-CoA + NADP+ | endoplasmic reticulum | 2.7.4.9 | ELOVL1 | 10479480
MAR02523: HIRA interacting protein (3-hydroxyoctadecanoyl-CoA) | 3-hydroxyoctadecanoyl-CoA ⇌ (2E)-octadecenoyl-CoA + H2O | nucleus | 2.7.4.9 | HIRIP3 | 10479480
MAR02525: anaphase promoting complex ((2E)-octadecenoyl-CoA) | (2E)-octadecenoyl-CoA + H+ + NADPH ⇌ NADP+ + stearoyl-CoA | nucleus | 2.7.4.6 | ANAPC11 | 10479480
MAR03619: acetyl-CoA C-acyltransferase (malonyl-CoA) | H+ + malonyl-CoA + palmitoleoyl-CoA → CO2 + CoA + 3-oxo-cis-9-octadecenoyl-CoA | endoplasmic reticulum | 2.3.1.16 | ELOVL5 or ELOVL1 or ELOVL6 or ELOVL2 | 10970790
MAR03621: ELOVL fatty acid elongase (3-oxo-cis-9-octadecenoyl-CoA) | H+ + NADPH + 3-oxo-cis-9-octadecenoyl-CoA ⇌ NADP+ + 3(S)-hydroxy-cis-9-octadecenoyl-CoA | endoplasmic reticulum | 4.2.1.17 | ELOVL1 | 10970790
MAR03624: ELOVL fatty acid elongase (3(S)-hydroxy-cis-9-octadecenoyl-CoA) | 3(S)-hydroxy-cis-9-octadecenoyl-CoA ⇌ H2O + trans,cis-2,9-octadecadienoyl-CoA | endoplasmic reticulum | 4.2.1.17 | ELOVL1 | 10970790, 11567032, 2114179
MAR03749: ELOVL fatty acid elongase (trans,cis-2,9-octadecadienoyl-CoA) | H+ + NADPH + trans,cis-2,9-octadecadienoyl-CoA ⇌ NADP+ + oleoyl-CoA | endoplasmic reticulum | 2.3.1.199 | ELOVL1 | 10970790
MAR03604: ELOVL fatty acid elongase (malonyl-CoA) | H+ + malonyl-CoA + oleoyl-CoA → 3-oxo-11-cis-eicosenoyl-CoA + CO2 + CoA | endoplasmic reticulum | 2.3.1.199 | ELOVL5 or ELOVL1 or ELOVL6 or ELOVL2 | 10970790
MAR03607: ELOVL fatty acid elongase (3-oxo-11-cis-eicosenoyl-CoA) | 3-oxo-11-cis-eicosenoyl-CoA + H+ + NADPH ⇌ 3(S)-hydroxy-11-cis-eicosenoyl-CoA + NADP+ | endoplasmic reticulum | 2.3.1.199 | ELOVL1 | 10970790
MAR03608: ELOVL fatty acid elongase (3(S)-hydroxy-11-cis-eicosenoyl-CoA) | 3(S)-hydroxy-11-cis-eicosenoyl-CoA ⇌ H2O + trans,cis-2,11-eicosadienoyl-CoA | endoplasmic reticulum | 2.3.1.199 | ELOVL1 | 10970790
MAR03609: ELOVL fatty acid elongase (trans,cis-2,11-eicosadienoyl-CoA) | H+ + NADPH + trans,cis-2,11-eicosadienoyl-CoA ⇌ (11Z)-eicosenoyl-CoA + NADP+ | endoplasmic reticulum | 2.3.1.199 | ELOVL1 | 10970790
MAR03605: ELOVL fatty acid elongase ((11Z)-eicosenoyl-CoA) | (11Z)-eicosenoyl-CoA + H+ + malonyl-CoA → 3-oxo-13cis-docosenoyl-CoA + CO2 + CoA | endoplasmic reticulum | 2.3.1.199 | ELOVL5 or ELOVL1 or ELOVL6 or ELOVL2 | 10970790
MAR03610: ELOVL fatty acid elongase (3-oxo-13cis-docosenoyl-CoA) | 3-oxo-13cis-docosenoyl-CoA + H+ + NADPH ⇌ 3(S)-hydroxy-13-cis-docosenoyl-CoA + NADP+ | endoplasmic reticulum | 2.3.1.199 | ELOVL1 | 10970790
MAR03611: ELOVL fatty acid elongase (3(S)-hydroxy-13-cis-docosenoyl-CoA) | 3(S)-hydroxy-13-cis-docosenoyl-CoA ⇌ H2O + trans,cis-2,13-docosadienoyl-CoA | endoplasmic reticulum | 2.3.1.199 | ELOVL1 | 10970790
MAR03612: ELOVL fatty acid elongase (trans,cis-2,13-docosadienoyl-CoA) | H+ + NADPH + trans,cis-2,13-docosadienoyl-CoA ⇌ (13Z)-docosenoyl-CoA + NADP+ | endoplasmic reticulum | 2.3.1.199 | ELOVL1 | 10970790
MAR03606: ELOVL fatty acid elongase ((13Z)-docosenoyl-CoA) | (13Z)-docosenoyl-CoA + H+ + malonyl-CoA → 3-oxo-cis-15-tetracosaenoyl-CoA + CO2 + CoA | endoplasmic reticulum | 2.3.1.199 | ELOVL5 or ELOVL1 or ELOVL6 or ELOVL2 | 10970790
MAR03615: ELOVL fatty acid elongase (3-oxo-cis-15-tetracosaenoyl-CoA) | 3-oxo-cis-15-tetracosaenoyl-CoA + H+ + NADPH ⇌ 3(S)-hydroxy-cis-15-tetracosaenoyl-CoA + NADP+ | endoplasmic reticulum | 1.1.1.35 | ELOVL1 | 10970790
MAR03616: ELOVL fatty acid elongase (3(S)-hydroxy-cis-15-tetracosaenoyl-CoA) | 3(S)-hydroxy-cis-15-tetracosaenoyl-CoA ⇌ H2O + trans,cis-2,15-tetracosadienoyl-CoA | endoplasmic reticulum | 1.1.1.35 | ELOVL1 | 10970790
MAR03617: ELOVL fatty acid elongase (trans,cis-2,15-tetracosadienoyl-CoA) | H+ + NADPH + trans,cis-2,15-tetracosadienoyl-CoA ⇌ (15Z)-tetracosenoyl-CoA + NADP+ | endoplasmic reticulum | 2.3.1.199 | ELOVL1 | 10970790

Genes: SCD, FADS2, FADS1, ACOT7, ACOT2, PPT1, BAAT, ACOT4, ACOT1, ACOT6, PPT2, EGFL8, ELOVL5, ELOVL4, ELOVL6, ELOVL2, FASN, MCAT, OLAH, OXSM, THEM5, ACOT8, LOXL2, HIRIP3, ELOVL1, ANAPC11